Automatically generated from KEGG database (eljungqvist/eciGEL): Biotin metabolism
Organism: an organism or community that the file does not name
39 reactions and 11 genes.

reaction | equation | compartment | EC | gene rule | PMID
biotin:CoA ligase (AMP-forming); | ATP + H+ + Biotin + 0.139505 prot_AKU25549.1 → Diphosphate + Biotinyl-5'-AMP | cytosol | 6.2.1.11, 6.3.4.9, 6.3.4.10, 6.3.4.11 | IB49_02665 | -
biotin:CoA ligase (AMP-forming); (reversible) | Diphosphate + Biotinyl-5'-AMP + 0.362825 prot_AKU25549.1 → ATP + H+ + Biotin | cytosol | 6.2.1.11, 6.3.4.9, 6.3.4.10, 6.3.4.11 | IB49_02665 | -
biotin:NADP+ S-oxidoreductase (biotin S-oxide-forming) (reversible) | H2O + NADP+ + Biotin + 2.13446 prot_AKU26736.1 → NADPH + H+ + Biotin sulfoxide | cytosol | 1.-.-.- | IB49_10055 | -
biotin:NADP+ S-oxidoreductase (biotin S-oxide-forming) | NADPH + H+ + Biotin sulfoxide + 1.45088 prot_AKU26736.1 → H2O + NADP+ + Biotin | cytosol | 1.-.-.- | IB49_10055 | -
7,8-Diaminononanoate:carbon-dioxide cyclo-ligase | ATP + CO2 + 7,8-Diaminononanoate + 0.9248 prot_AKU26273.1 → ADP + Orthophosphate + 3 H+ + Dethiobiotin | cytosol | 6.3.3.3 | IB49_07185 | -
6-Carboxyhyxanoate:CoA ligase (AMP-forming) | ATP + CoA + Pimelate + 1.40931 prot_AKU25512.1 → Diphosphate + AMP + 6-Carboxyhexanoyl-CoA | cytosol | 6.2.1.14 | IB49_02360 | -
6-Carboxyhyxanoate:CoA ligase (AMP-forming) (reversible) | Diphosphate + AMP + 6-Carboxyhexanoyl-CoA + 2.17698 prot_AKU25512.1 → ATP + CoA + Pimelate | cytosol | 6.2.1.14 | IB49_02360 | -
6-Carboxyhexanoyl-CoA:L-alanine C-carboxyhexanoyltransferase (decarboxylating) | L-Alanine + H+ + 6-Carboxyhexanoyl-CoA + 0.918125 prot_AKU25512.1 → CoA + CO2 + 8-Amino-7-oxononanoate | cytosol | 2.3.1.47 | IB49_02360 | -
6-Carboxyhexanoyl-CoA:L-alanine C-carboxyhexanoyltransferase (decarboxylating) (reversible) | CoA + CO2 + 8-Amino-7-oxononanoate + 0.22335 prot_AKU25512.1 → L-Alanine + H+ + 6-Carboxyhexanoyl-CoA | cytosol | 2.3.1.47 | IB49_02360 | -
pimeloyl-[acyl-carrier protein]:L-alanine C-pimeloyltransferase (decarboxylating) | L-Alanine + Pimeloyl-[acyl-carrier protein] + 1.76429 prot_AKU25512.1 → CO2 + Acyl-carrier protein + 8-Amino-7-oxononanoate | cytosol | 2.3.1.47 | IB49_02360 | -
malonyl-[acyl-carrier protein]-methyl-ester:malonyl-[acyl-carrier protein] C-acyltransferase (reversible) | CO2 + Acyl-carrier protein + 3-Ketoglutaryl-[acp] methyl ester + 0.0314716 prot_AKU27378.1 → Malonyl-[acyl-carrier protein] + Malonyl-[acp] methyl ester | cytosol | 2.3.1.41, 2.3.1.179 | IB49_14345 | -
malonyl-[acyl-carrier protein]-methyl-ester:malonyl-[acyl-carrier protein] C-acyltransferase | Malonyl-[acyl-carrier protein] + Malonyl-[acp] methyl ester + 0.125432 prot_AKU27378.1 → CO2 + Acyl-carrier protein + 3-Ketoglutaryl-[acp] methyl ester | cytosol | 2.3.1.41, 2.3.1.179 | IB49_14345 | -
glutaryl-[acp]-methyl-ester:malonyl-[acyl-carrier protein] C-acyltransferase (decarboxylating) (reversible) | CO2 + Acyl-carrier protein + 3-Ketopimeloyl-[acp] methyl ester + 0.140282 prot_AKU27378.1 → H+ + Malonyl-[acyl-carrier protein] + Glutaryl-[acp] methyl ester | cytosol | 2.3.1.41, 2.3.1.179 | IB49_14345 | -
glutaryl-[acp]-methyl-ester:malonyl-[acyl-carrier protein] C-acyltransferase (decarboxylating) | H+ + Malonyl-[acyl-carrier protein] + Glutaryl-[acp] methyl ester + 0.0287247 prot_AKU27378.1 → CO2 + Acyl-carrier protein + 3-Ketopimeloyl-[acp] methyl ester | cytosol | 2.3.1.41, 2.3.1.179 | IB49_14345 | -
pimeloyl-[acyl-carrier protein]:L-alanine C-pimeloyltransferase (decarboxylating) (reversible) | CO2 + Acyl-carrier protein + 8-Amino-7-oxononanoate + 0.131889 prot_AKU25512.1 → L-Alanine + Pimeloyl-[acyl-carrier protein] | cytosol | 2.3.1.47 | IB49_02360 | -
3-hydroxypimeloyl-[acp]-methyl-ester:NADP+ oxidoreductase | NADPH + H+ + 3-Ketopimeloyl-[acp] methyl ester + 0.224856 prot_AKU27672.1 → NADP+ + 3-Hydroxypimeloyl-[acp] methyl ester | cytosol | 1.1.1.100 | IB49_16180 | -
3-hydroxypimeloyl-[acp]-methyl-ester:NADP+ oxidoreductase (reversible) | NADP+ + 3-Hydroxypimeloyl-[acp] methyl ester + 0.0220554 prot_AKU27672.1 → NADPH + H+ + 3-Ketopimeloyl-[acp] methyl ester | cytosol | 1.1.1.100 | IB49_16180 | -
3-hydroxypimeloyl-[acp]-methyl-ester:NADP+ oxidoreductase | NADPH + H+ + 3-Ketopimeloyl-[acp] methyl ester + 0.0279807 prot_AKU26049.1 → NADP+ + 3-Hydroxypimeloyl-[acp] methyl ester | cytosol | 1.1.1.100 | IB49_05650 | -
3-hydroxypimeloyl-[acp]-methyl-ester:NADP+ oxidoreductase (reversible) | NADP+ + 3-Hydroxypimeloyl-[acp] methyl ester + 0.0373576 prot_AKU26049.1 → NADPH + H+ + 3-Ketopimeloyl-[acp] methyl ester | cytosol | 1.1.1.100 | IB49_05650 | -
3-hydroxypimeloyl-[acp]-methyl-ester:NADP+ oxidoreductase | NADPH + H+ + 3-Ketopimeloyl-[acp] methyl ester + 0.145582 prot_AKU26063.1 → NADP+ + 3-Hydroxypimeloyl-[acp] methyl ester | cytosol | 1.1.1.100 | IB49_05745 | -
3-hydroxypimeloyl-[acp]-methyl-ester:NADP+ oxidoreductase (reversible) | NADP+ + 3-Hydroxypimeloyl-[acp] methyl ester + 0.0226394 prot_AKU26063.1 → NADPH + H+ + 3-Ketopimeloyl-[acp] methyl ester | cytosol | 1.1.1.100 | IB49_05745 | -
3-hydroxypimeloyl-[acp]-methyl-ester hydro-lyase | 3-Hydroxypimeloyl-[acp] methyl ester + 0.0220138 prot_AKU26590.1 → H2O + Enoylpimeloyl-[acp] methyl ester | cytosol | 4.2.1.59 | IB49_09195 | -
3-hydroxypimeloyl-[acp]-methyl-ester hydro-lyase (reversible) | H2O + Enoylpimeloyl-[acp] methyl ester + 0.059501 prot_AKU26590.1 → 3-Hydroxypimeloyl-[acp] methyl ester | cytosol | 4.2.1.59 | IB49_09195 | -
pimelyl-[acyl-carrier protein]-methyl-ester:NADP+ oxidoreductase | NADPH + H+ + Enoylpimeloyl-[acp] methyl ester + 0.102678 prot_AKU27405.1 → NADP+ + Pimeloyl-[acyl-carrier protein] methyl ester | cytosol | 1.3.1.10 | IB49_14495 | -
pimelyl-[acyl-carrier protein]-methyl-ester:NADP+ oxidoreductase (reversible) | NADP+ + Pimeloyl-[acyl-carrier protein] methyl ester + 0.177491 prot_AKU27405.1 → NADPH + H+ + Enoylpimeloyl-[acp] methyl ester | cytosol | 1.3.1.10 | IB49_14495 | -
glutaryl-[acp]-methyl-ester:NADP+ oxidoreductase (reversible) | NADP+ + Glutaryl-[acp] methyl ester + 0.189798 prot_AKU27405.1 → NADPH + H+ + Enoylglutaryl-[acp] methyl ester | cytosol | 1.3.1.10 | IB49_14495 | -
3-hydroxyglutaryl-[acp]-methyl-ester hydro-lyase (reversible) | H2O + Enoylglutaryl-[acp] methyl ester + 0.0780894 prot_AKU26590.1 → 3-Hydroxyglutaryl-[acp] methyl ester | cytosol | 4.2.1.59 | IB49_09195 | -
3-hydroxyglutaryl-[acp]-methyl-ester:NADP+ oxidoreductase (reversible) | NADP+ + 3-Hydroxyglutaryl-[acp] methyl ester + 0.00135234 prot_AKU27672.1 → NADPH + H+ + 3-Ketoglutaryl-[acp] methyl ester | cytosol | 1.1.1.100 | IB49_16180 | -
3-hydroxyglutaryl-[acp]-methyl-ester:NADP+ oxidoreductase | NADPH + H+ + 3-Ketoglutaryl-[acp] methyl ester + 0.00699936 prot_AKU27672.1 → NADP+ + 3-Hydroxyglutaryl-[acp] methyl ester | cytosol | 1.1.1.100 | IB49_16180 | -
3-hydroxyglutaryl-[acp]-methyl-ester:NADP+ oxidoreductase (reversible) | NADP+ + 3-Hydroxyglutaryl-[acp] methyl ester + 0.0671955 prot_AKU26049.1 → NADPH + H+ + 3-Ketoglutaryl-[acp] methyl ester | cytosol | 1.1.1.100 | IB49_05650 | -
3-hydroxyglutaryl-[acp]-methyl-ester:NADP+ oxidoreductase | NADPH + H+ + 3-Ketoglutaryl-[acp] methyl ester + 0.0741519 prot_AKU26049.1 → NADP+ + 3-Hydroxyglutaryl-[acp] methyl ester | cytosol | 1.1.1.100 | IB49_05650 | -
3-hydroxyglutaryl-[acp]-methyl-ester:NADP+ oxidoreductase (reversible) | NADP+ + 3-Hydroxyglutaryl-[acp] methyl ester + 0.142866 prot_AKU26063.1 → NADPH + H+ + 3-Ketoglutaryl-[acp] methyl ester | cytosol | 1.1.1.100 | IB49_05745 | -
3-hydroxyglutaryl-[acp]-methyl-ester:NADP+ oxidoreductase | NADPH + H+ + 3-Ketoglutaryl-[acp] methyl ester + 0.365235 prot_AKU26063.1 → NADP+ + 3-Hydroxyglutaryl-[acp] methyl ester | cytosol | 1.1.1.100 | IB49_05745 | -
3-hydroxyglutaryl-[acp]-methyl-ester hydro-lyase | 3-Hydroxyglutaryl-[acp] methyl ester + 0.0303439 prot_AKU26590.1 → H2O + Enoylglutaryl-[acp] methyl ester | cytosol | 4.2.1.59 | IB49_09195 | -
glutaryl-[acp]-methyl-ester:NADP+ oxidoreductase | NADPH + H+ + Enoylglutaryl-[acp] methyl ester + 0.0906636 prot_AKU27405.1 → NADP+ + Glutaryl-[acp] methyl ester | cytosol | 1.3.1.10 | IB49_14495 | -
S-Adenosyl-L-methionine:8-amino-7-oxononanoate aminotransferase | S-Adenosyl-L-methionine + 8-Amino-7-oxononanoate + 2.63372 prot_AKU26272.1 → 7,8-Diaminononanoate + S-Adenosyl-4-methylthio-2-oxobutanoate | cytosol | 2.6.1.62 | IB49_07180 | -
S-Adenosyl-L-methionine:8-amino-7-oxononanoate aminotransferase (reversible) | 7,8-Diaminononanoate + S-Adenosyl-4-methylthio-2-oxobutanoate + 2.65906 prot_AKU26272.1 → S-Adenosyl-L-methionine + 8-Amino-7-oxononanoate | cytosol | 2.6.1.62 | IB49_07180 | -
L-lysine:8-amino-7-oxononanoate aminotransferase | L-Lysine + 8-Amino-7-oxononanoate + 2.81004 prot_AKU26272.1 → 7,8-Diaminononanoate + L-2-Aminoadipate 6-semialdehyde | cytosol | 2.6.1.105 | IB49_07180 | -
L-lysine:8-amino-7-oxononanoate aminotransferase (reversible) | 7,8-Diaminononanoate + L-2-Aminoadipate 6-semialdehyde + 2.45394 prot_AKU26272.1 → L-Lysine + 8-Amino-7-oxononanoate | cytosol | 2.6.1.105 | IB49_07180 | -